One subsystem of SRR22360824_bin.10 (ParkinsonLab/Chicken_microbiome), a genome-scale metabolic model of an organism or community that the file does not name: 4 reactions and 4 genes.

reaction | equation | compartment | EC | gene rule | PMID
ATP:4-(Cytidine 5'-diphospho)-2-C-methyl-D-erythritol 2-phosphotransferase | ATP + 4--cytidine5-diphospho-2-C-methyl-D-erythritol => H+ + ADP + 2-phospho-4--cytidine5-diphospho-2-C-methyl-D-erythritol | cytosol | 2.7.1.148 | k141_3451_589_1428 | -
2-Phospho-4-(cytidine 5'-diphospho)-2-C-methyl-D-erythritol CMP-lyase (cyclizing) | 2-phospho-4--cytidine5-diphospho-2-C-methyl-D-erythritol => CMP + 2-C-methyl-D-erythritol2-4-cyclodiphosphate | cytosol | 4.6.1.12 | k141_123494_1946_2401 | -
1-Deoxy-D-xylulose-5-phosphate pyruvate-lyase (carboxylating) | H+ + Pyruvate + Glyceraldehyde3-phosphate => CO2 + 1-deoxy-D-xylulose5-phosphate | cytosol | 2.2.1.7, 4.1.3.37 | k141_154532_10207_12030 | -
1-Deoxy-D-xylulose-5-phosphate isomeroreductase | NADP + 2-C-methyl-D-erythritol4-phosphate <=> H+ + NADPH + 1-deoxy-D-xylulose5-phosphate | cytosol | 1.1.1.267 | k141_118397_1425_2498 | -

Genes: k141_3451_589_1428, k141_154532_10207_12030, k141_123494_1946_2401, k141_118397_1425_2498

Subsystem: methylerythritol phosphate pathway I